# Cardiolipin Biosynthesis CL(10:0/17:0/i-20:0/22:0) (SMP0178564)

Organism: Homo sapiens
Category: Metabolite Pathway / Metabolic

## Description
Cardiolipin (CL) is an important component of the inner mitochondrial membrane where it constitutes about 20% of the total lipid composition. It is essential for the optimal function of numerous enzymes that are involved in mitochondrial energy metabolism (Wikipedia). Cardiolipin biosynthesis occurs mainly in the mitochondria, but there also exists an alternative synthesis route for CDP-diacylglycerol that takes place in the endoplasmic reticulum. This second route may supplement this pathway. All membrane-localized enzymes are coloured dark green in the image. First, dihydroxyacetone phosphate (or glycerone phosphate) from glycolysis is used by the cytosolic enzyme glycerol-3-phosphate dehydrogenase [NAD(+)] to synthesize sn-glycerol 3-phosphate. Second, the mitochondrial outer membrane enzyme glycerol-3-phosphate acyltransferase esterifies an acyl-group to the sn-1 position of sn-glycerol 3-phosphate to form 1-acyl-sn-glycerol 3-phosphate (lysophosphatidic acid or LPA). Third, the enzyme 1-acyl-sn-glycerol-3-phosphate acyltransferase converts LPA into phosphatidic acid (PA or 1,2-diacyl-sn-glycerol 3-phosphate) by esterifying an acyl-group to the sn-2 position of the glycerol backbone. PA is then transferred to the inner mitochondrial membrane to continue cardiolipin synthesis. Fourth, magnesium-dependent phosphatidate cytidylyltransferase catalyzes the conversion of PA into CDP-diacylglycerol. Fifth, CDP-diacylglycerol--glycerol-3-phosphate 3-phosphatidyltransferase synthesizes phosphatidylglycerophosphate (PGP). Sixth, phosphatidylglycerophosphatase and protein-tyrosine phosphatase dephosphorylates PGP to form phosphatidylglycerol (PG). Last, cardiolipin synthase catalyzes the synthesis of cardiolipin by transferring a phosphatidyl group from a second CDP-diacylglycerol to PG. It requires a divalent metal cation cofactor.

## References
PMID 16678169, PMID 21173190, PMID 22409430, PMID 18238778, PMID 24549054, PMID 7772607, PMID 14702039, PMID 17974005